AGORA2 Salmonella enterica subsp enterica serovar Typhimurium str STm11: Pyruvate metabolism
Organism: Salmonella enterica subsp enterica serovar Typhimurium str STm11
34 reactions and 67 genes.

reaction | equation | compartment | EC | gene rule | PMID
2HAGH: S-(2-Hydroxyacyl)glutathione hydrolase | Water + S-(2-Hydroxyacyl)glutathione ⇌ 2-Hydroxy carboxylate + Reduced glutathione | cytosol | - | WP_000286122.1 | -
LGTHL: Lactoylglutathione Lyase | Reduced glutathione + methylglyoxal → (R)-S-lactoylglutathionate(1-) | cytosol | 4.4.1.5 | WP_001237787.1 or B579_RS46425 | -
GLYOX: Hydroxyacylglutathione Hydrolase | Water + (R)-S-lactoylglutathionate(1-) → Reduced glutathione + proton + D-lactate | cytosol | 3.1.2.6 | (B579_RS48540 or WP_001052775.1) or WP_000286122.1 | -
D_LACD: D-Lactate dehydrogenase irreversible | 2 Ferricytochrome c + D-lactate → 2 Ferrocytochrome C + 2 proton + Pyruvate | cytosol | 1.1.2.4, 1.1.2.5 | WP_000095232.1 or B579_RS41235 or B579_RS29935 | -
ACHBS: 2-aceto-2-hydroxybutanoate synthase | 2-Oxobutanoate + proton + Pyruvate → (S)-2-Aceto-2-hydroxybutanoate + Carbon dioxide | cytosol | 2.2.1.6 | WP_000168439.1 | -
ACTLDCCL: acetylenedicarboxylate carboxy-lyase (pyruvate-forming) | Acetylenedicarboxylate + Water + proton ⇌ Carbon dioxide + Pyruvate | cytosol | - | WP_001173255.1 | -
LDH_D: D-Lactate Dehydrogenase | D-lactate + Nicotinamide adenine dinucleotide ⇌ proton + Nicotinamide adenine dinucleotide - reduced + Pyruvate | cytosol | 1.1.1.28 | (WP_000095232.1 or B579_RS29935 or B579_RS41235) or (WP_000095232.1 or B579_RS29935 or B579_RS41235) | -
PFL: pyruvate formate lyase | Coenzyme A + Pyruvate → Acetyl-CoA + Formate | cytosol | 2.3.1.54 | (B579_RS28730 or B579_RS50735 or B579_RS47235 or B579_RS46800) or (B579_RS50730 or B579_RS28725 or B579_RS46810) | -
ACALD: acetaldehyde dehydrogenase (acetylating) | Acetaldehyde + Coenzyme A + Nicotinamide adenine dinucleotide ⇌ Acetyl-CoA + proton + Nicotinamide adenine dinucleotide - reduced | cytosol | 1.2.1.10 | B579_RS31135 or B579_RS39655 | -
ACCOACL: Acetyl-CoA:carbon-dioxide ligase (ADP-forming) | Acetyl-CoA + Carboxybiotin-carboxyl-carrier protein → Holocarboxylase (biotin covalent bound to Lys residue of apoC) + Malonyl-CoA | cytosol | 6.4.1.2 | B579_RS42050 and B579_RS34895 | -
POR4: Pyruvate-flavodoxin oxidoreductase (EC 1.2.7.-) | Acetyl-CoA + Carbon dioxide + Reduced ferredoxin ⇌ Coenzyme A + Oxidized ferredoxin + proton + Pyruvate | cytosol | 1.2.7.1 | B579_RS41250 | -
POX: pyruvate oxidase | Water + Pyruvate + Ubiquinone-8 → Acetate + Carbon dioxide + Ubiquinol-8 | cytosol | 1.2.2.2 | B579_RS28455 | -
ACKr: acetate kinase | Acetate + ATP ⇌ Acetyl phosphate + ADP | cytosol | 2.7.2.1 | (B579_RS47230 or WP_000095689.1 or B579_RS41905) or (WP_000120647.1 or B579_RS47230 or WP_001001853.1) | -
ACYP_2: acylphosphatase (2) | Acetyl phosphate + Water → Acetate + proton + hydrogenphosphate | cytosol | 3.6.1.7 | B579_RS48780 | -
PPIACPT: Pyrophosphate:acetate phosphotransferase | Acetate + Diphosphate → Acetyl phosphate + hydrogenphosphate | cytosol | - | WP_000855337.1 or B579_RS44070 or WP_000428751.1 or B579_RS36505 | -
PTAr: phosphotransacetylase | Acetyl-CoA + hydrogenphosphate ⇌ Acetyl phosphate + Coenzyme A | cytosol | 2.3.1.8 | WP_000086692.1 or B579_RS41910 | -
PYRDC: pyruvate decarboxylase | proton + Pyruvate → Acetaldehyde + Carbon dioxide | cytosol | 4.1.1.1 | B579_RS42255 or B579_RS42255 | -
PYROX: pyruvate oxidase | proton + O2 + hydrogenphosphate + Pyruvate → Acetyl phosphate + Carbon dioxide + Hydrogen peroxide | cytosol | 1.2.3.3 | WP_000815313.1 | -
LDH_D2: D-lactate dehydrogenase | D-lactate + Ubiquinone-8 → Pyruvate + Ubiquinol-8 | cytosol | 1.1.2.4 | WP_000095232.1 or B579_RS41235 or B579_RS29935 | -
3SCITMCOAHL: L-Citramalyl-CoA hydro-lyase | (3S)-citramalyl-CoA(5-) ⇌ Water + itaconyl-CoA(5-) | cytosol | - | B579_RS42795 | -
AACGLYDH: aldehyde dehydrogenase (aminoacetaldehyde, nad[c]) | Aminoacetaldehyde + Water + Nicotinamide adenine dinucleotide ⇌ Glycine + 2 proton + Nicotinamide adenine dinucleotide - reduced | cytosol | 1.2.1.3 | WP_001097680.1 or WP_000183985.1 or B579_RS47790 or WP_000153505.1 | -
ACTNR: (R)-Acetoin racemase | (R)-Acetoin ⇌ (S)-Acetoin | cytosol | - | WP_000600616.1 or WP_000816284.1 or B579_RS50900 or B579_RS39310 | -
AKGS: 2-Oxogluterate synthase | Carbon dioxide + Nicotinamide adenine dinucleotide - reduced + Succinyl-CoA → 2-Oxoglutarate + Coenzyme A + Nicotinamide adenine dinucleotide | cytosol | 1.2.4.2, 1.8.1.4, 2.3.1.61 | B579_RS43065 or B579_RS43060 or WP_000972957.1 | -
ALCD19: alcohol dehydrogenase (glycerol) | D-Glyceraldehyde + proton + Nicotinamide adenine dinucleotide - reduced ⇌ Glycerol + Nicotinamide adenine dinucleotide | cytosol | 1.1.1.1 | WP_000152563.1 or B579_RS36600 or B579_RS40855 or WP_000864924.1 or WP_001058724.1 or B579_RS31135 | -
HEDCHL: 2-Hydroxyethylenedicarboxylate hydro-lyase | enol-Oxaloacetate ⇌ Acetylenedicarboxylate + Water | cytosol | - | WP_001173255.1 | -
LCADi: Lactaldehyde Dehydrogenase | Water + (S)-lactaldehyde + Nicotinamide adenine dinucleotide → 2 proton + L-lactate + Nicotinamide adenine dinucleotide - reduced | cytosol | 1.2.1.22 | B579_RS38375 or B579_RS51080 | -
LACL: S lactate acetaldehyde lyase formate forming | L-lactate → Acetaldehyde + Formate | cytosol | - | B579_RS33390 | -
L_LACD: L-Lactate dehydrogenase, irreversible | 2 Ferricytochrome c + L-lactate → 2 Ferrocytochrome C + 2 proton + Pyruvate | cytosol | - | B579_RS38305 | -
L_LACD2: L-Lactate dehydrogenase (ubiquinone) | L-lactate + Ubiquinone-8 → Pyruvate + Ubiquinol-8 | cytosol | 1.1.2.3 | B579_RS38305 | -
L_LACD3: L-Lactate dehydrogenase (menaquinone) | L-lactate + Menaquinone 8 → Menaquinol 8 + Pyruvate | cytosol | 1.1.2.3 | B579_RS38305 | -
LCAR2: Lactaldehyde reductase (glycolaldehyde) | glycolaldehyde + proton + Nicotinamide adenine dinucleotide - reduced ⇌ 1,2-Ethanediol + Nicotinamide adenine dinucleotide | cytosol | - | WP_000013565.1 or WP_000009249.1 or B579_RS33105 | -
ME2: Malic Enzyme (NADP) | L-malate + Nicotinamide adenine dinucleotide phosphate → Carbon dioxide + Nicotinamide adenine dinucleotide phosphate - reduced + Pyruvate | cytosol | 1.1.1.40 | B579_RS42295 or WP_000344297.1 | -
MGSA: Methylglyoxal Synthase | Dihydroxyacetone phosphate → methylglyoxal + hydrogenphosphate | cytosol | 4.2.3.3 | WP_000424187.1 or B579_RS48745 | -
PPC: phosphoenolpyruvate carboxylase | Carbon dioxide + Water + Phosphoenolpyruvate → proton + Oxaloacetate + hydrogenphosphate | cytosol | 4.1.1.31 | B579_RS50710 or WP_001005548.1 | -

Genes: WP_000286122.1, B579_RS42795, WP_001097680.1, WP_000183985.1, B579_RS47790, WP_000153505.1, B579_RS31135, B579_RS39655, B579_RS42050, B579_RS34895, WP_000168439.1, B579_RS47230, WP_000095689.1, B579_RS41905, WP_000120647.1, WP_001001853.1, WP_001173255.1, WP_000600616.1, WP_000816284.1, B579_RS50900, B579_RS39310, B579_RS48780, B579_RS43065, B579_RS43060, WP_000972957.1, WP_000152563.1, B579_RS36600, B579_RS40855, WP_000864924.1, WP_001058724.1, WP_000095232.1, B579_RS41235, B579_RS29935, B579_RS48540, WP_001052775.1, B579_RS33390, B579_RS38375, B579_RS51080, WP_000013565.1, WP_000009249.1, B579_RS33105, WP_001237787.1, B579_RS46425, B579_RS38305, B579_RS42295, WP_000344297.1, WP_000424187.1, B579_RS48745, B579_RS28730, B579_RS50735, B579_RS47235, B579_RS46800, B579_RS50730, B579_RS28725, B579_RS46810, B579_RS41250, B579_RS28455, B579_RS50710, WP_001005548.1, WP_000855337.1, B579_RS44070, WP_000428751.1, B579_RS36505, WP_000086692.1, B579_RS41910, B579_RS42255, WP_000815313.1